One subsystem of AGORA2 Lachnospiraceae bacterium 6 1 63FAA, a genome-scale metabolic model of Lachnospiraceae bacterium 6 1 63FAA, version 2.01: 22 reactions and 10 genes.
Reactions are grouped by the subsystem they have in other AGORA2 strains.

1. Cobinamide adenyltransferase, EC 2.5.1.17
   ATP + Cobinamide + H+ <=> Adenosyl cobinamide + triphosphate(5-)  (cytoplasm)
   Genes: HMPREF0992_RS04395
   MetaNetX MNXR81868

2. Adenosyl cobinamide kinase, EC 2.7.1.156
   Adenosyl cobinamide + ATP => Adenosyl cobinamide phosphate + ADP + H+  (cytoplasm)
   Genes: HMPREF0992_RS10840
   MetaNetX MNXR81559

3. Adenosyl cobinamide phosphate guanyltransferase, EC 2.7.1.156
   Adenosyl cobinamide phosphate + GTP + H+ => Adenosine-GDP-cobinamide + Diphosphate  (cytoplasm)
   Genes: HMPREF0992_RS10840
   MetaNetX MNXR356

4. Adenosylcobalamin 5-phosphate synthase, EC 3.1.3.73
   Adenosine-GDP-cobinamide + N1-(alpha-D-ribosyl)-5,6-dimethylbenzimidazole => Adenosylcobalamin + GMP + H+  (cytoplasm)
   Genes: HMPREF0992_RS10835
   MetaNetX MNXR81563

5. Adenosyl cobinamide kinase (GTP), EC 2.7.1.156
   Adenosyl cobinamide + GTP => Adenosyl cobinamide phosphate + GDP + H+  (cytoplasm)
   Genes: HMPREF0992_RS10840
   MetaNetX MNXR85460

6. precorrin-3B C17-methyltransferase, EC 2.1.1.131
   S-Adenosyl-L-methionine + cobalt-precorrin 3 => S-Adenosyl-L-homocysteine + cobalt-precorrin 4  (cytoplasm)
   Genes: HMPREF0992_RS10860
   MetaNetX MNXR68567

7. S adenosyl L methionine precorrin 1 C methyltransferase
   S-Adenosyl-L-methionine + Precorrin 1 <=> S-Adenosyl-L-homocysteine + dihydrosirohydrochlorin  (cytoplasm)
   Genes: HMPREF0992_RS10745
   MetaNetX MNXR6043

8. S adenosyl L methionine uroporphyrinogen III C methyltransferase
   S-Adenosyl-L-methionine + Uroporphyrinogen III <=> S-Adenosyl-L-homocysteine + H+ + Precorrin 1  (cytoplasm)
   Genes: HMPREF0992_RS10745
   MetaNetX MNXR5475

9. sirohydrochlorin dehydrogenase (NAD), EC 1.3.1.76, 2.1.1.107
   dihydrosirohydrochlorin + NAD+ => H+ + NADH + sirohydrochlorin  (cytoplasm)
   MetaNetX MNXR69898

10. sirohydrochlorin ferrochelatase, EC 2.1.1.107, 1.3.1.76, 4.99.1.4
   Fe2+ + sirohydrochlorin => 3 H+ + Siroheme  (cytoplasm)
   MetaNetX MNXR69900

11. precorrin-4 C11-methyltransferase, EC 2.1.1.133
   S-Adenosyl-L-methionine + cobalt-precorrin 4 => S-Adenosyl-L-homocysteine + cobalt-precorrin 5 + H+  (cytoplasm)
   Genes: HMPREF0992_RS10870
   MetaNetX MNXR68568

12. precorrin-8X methylmutase, EC 5.4.1.2
   cobalt-precorrin 8 <=> Cobyrinate  (cytoplasm)
   Genes: HMPREF0992_RS10805
   MetaNetX MNXR82041

13. Oxygen Independent coproporphyrinogen-III oxidase, EC 1.3.99.22
   2 S-Adenosyl-L-methionine + Coproporphyrinogen III => 2 CO2 + 2 5-Deoxyadenosine + 2 L-methionine + Protoporphyrinogen IX  (cytoplasm)
   MetaNetX MNXR1273

14. cob(I)yrinic acid a,c-diamide adenosyltransferase, EC 2.5.1.17
   ATP + Cob(I)yrinate a,c diamide + H+ => Adenosyl cobyrinate diamide + triphosphate(5-)  (cytoplasm)
   Genes: HMPREF0992_RS04395
   MetaNetX MNXR82082

15. adenosylcobyric acid synthase (glutamine-hydrolysing), EC 6.3.5.10
   Adenosyl cobyrinate diamide + 4 ATP + 4 L-glutamine + 4 H2O => adenosyl-cobyric acid + 4 ADP + 4 L-glutamate + 4 H+ + 4 phosphate  (cytoplasm)
   Genes: HMPREF0992_RS10810
   MetaNetX MNXR81554

16. adenosylcobinamide-phosphate synthase, EC 6.3.1.10
   adenosyl-cobyric acid + 1-Aminopropan-2-ol + ATP => Adenosyl cobinamide + ADP + H+ + phosphate  (cytoplasm)
   Genes: HMPREF0992_RS10820
   MetaNetX MNXR81553

17. adenosylcobinamide-phosphate synthase, EC 6.3.1.10
   adenosyl-cobyric acid + D-1-Aminopropan-2-ol O-phosphate + ATP => Adenosyl cobinamide phosphate + ADP + H+ + phosphate  (cytoplasm)
   Genes: HMPREF0992_RS10820
   MetaNetX MNXR469

18. precorrin-3B C17-methyltransferase, EC 2.1.1.131
   S-Adenosyl-L-methionine + Precorrin 3B => S-Adenosyl-L-homocysteine + 3 H+ + Precorrin 4  (cytoplasm)
   Genes: HMPREF0992_RS10860
   MetaNetX MNXR4114

19. precorrin-4 C11-methyltransferase, EC 2.1.1.133
   S-Adenosyl-L-methionine + Precorrin 4 => S-Adenosyl-L-homocysteine + H+ + Precorrin 5  (cytoplasm)
   Genes: HMPREF0992_RS10870
   MetaNetX MNXR4113

20. precorrin-8X methylmutase, EC 5.4.1.2
   H+ + Precorrin 8 => Hydrogenobyrinate  (cytoplasm)
   Genes: HMPREF0992_RS10805
   MetaNetX MNXR83577

21. alpha-ribazole 5-phosphate phosphatase, EC 3.1.3.-
   N1-(5-Phospho-alpha-D-ribosyl)-5,6-dimethylbenzimidazole + H2O => phosphate + N1-(alpha-D-ribosyl)-5,6-dimethylbenzimidazole  (cytoplasm)
   MetaNetX MNXR4671

22. threonine-phosphate decarboxylase, EC 4.1.1.81
   H+ + L-Threonine O-3-phosphate => D-1-Aminopropan-2-ol O-phosphate + CO2  (cytoplasm)
   Genes: HMPREF0992_RS10815
   MetaNetX MNXR5061

Subsystem: Vitamin B12 metabolism